A KEGG organism pathway
Organism: Dehalobacter sp. CP (Prokaryotes > Bacteria > Clostridia > Dehalobacter)
Projected from a reference pathway through KEGG orthologs, so not all of it need apply to this organism.
Only part of this genome's gene assignments is listed here.

Reaction sequence 1 (genes listed for only part of it)
1) Carbamoyl phosphate + L-Ornithine => L-Citrulline. Carbamoyl phosphate + L-Ornithine <=> Orthophosphate + L-Citrulline (R01398, EC 2.1.3.3). Catalysed by ornithine carbamoyltransferase: argF (AAH944_02480).
2) L-Citrulline + L-Aspartate => N-(L-Arginino)succinate. Reaction R01954.
3) N-(L-Arginino)succinate => L-Arginine + Fumarate. N-(L-Arginino)succinate <=> Fumarate + L-Arginine (R01086, EC 4.3.2.1). Catalysed by argininosuccinate lyase: argH (AAH944_02490).

Further reactions
N-Acetyl-L-glutamate => N-Acetyl-L-glutamate 5-phosphate. ATP + N-Acetyl-L-glutamate <=> ADP + N-Acetyl-L-glutamate 5-phosphate (R02649, EC 2.7.2.8). Catalysed by acetylglutamate kinase: argB (AAH944_02330).
N-Acetyl-L-glutamate 5-phosphate => N-Acetyl-L-glutamate 5-semialdehyde. N-Acetyl-L-glutamate 5-semialdehyde + Orthophosphate + NADP+ <=> N-Acetyl-L-glutamate 5-phosphate + NADPH + H+ (R03443, EC 1.2.1.38). Catalysed by N-acetyl-gamma-glutamyl-phosphate reductase: argC (AAH944_02320).
L-Glutamine => Carbamoyl phosphate. 2 ATP + L-Glutamine + HCO3- + H2O <=> 2 ADP + Orthophosphate + L-Glutamate + Carbamoyl phosphate (R00575, EC 6.3.5.5). Catalysed by carbamoyl-phosphate synthase large subunit: carB (AAH944_04060), carB (AAH944_10775), carB (AAH944_10865).
L-Glutamate <=> Ammonia. L-Glutamate + NADP+ + H2O <=> 2-Oxoglutarate + Ammonia + NADPH + H+ (R00248, EC 1.4.1.4). Catalysed by glutamate dehydrogenase (NADP+): gdhA (AAH944_03140).
L-Glutamine => Ammonia. L-Glutamine + H2O <=> L-Glutamate + Ammonia (R00256, EC 6.3.5.5). Catalysed by carbamoyl-phosphate synthase large subunit: carB.

This pathway is Arginine biosynthesis - Dehalobacter sp. CP.
KEGG pathway deha00220
Class: Metabolism > Amino acid metabolism

Modules complete in this genome
Ornithine biosynthesis, glutamate => ornithine (M00028)
